# De Novo Triacylglycerol Biosynthesis TG(10:0/i-18:0/i-24:0) (SMP0105198, PW106239)

Organism: Rattus norvegicus
Category: Metabolic

## Reactions
1. NADH + Dihydroxyacetone phosphate + Hydrogen Ion => NAD + Glycerol 3-phosphate; catalyst: Glycerol-3-phosphate dehydrogenase [NAD(+)], cytoplasmic (Gpd1l)
2. Decanoyl-CoA + Glycerol 3-phosphate => Coenzyme A + LPA(10:0/0:0); catalyst: Glycerol-3-phosphate acyltransferase 2, mitochondrial (Gpat2)
3. Transport: LPA(10:0/0:0) [Mitochondrial Outer Membrane] => LPA(10:0/0:0) [Endoplasmic Reticulum Membrane]
4. Isooctadecanoyl-CoA + LPA(10:0/0:0) => Coenzyme A + PA(10:0/i-18:0); catalyst: 1-acylglycerol-3-phosphate O-acyltransferase 1
5. Water + PA(10:0/i-18:0) => DG(10:0/i-18:0/0:0) + Phosphate; catalyst: Lipin 2
6. Isotetracosanoyl-CoA + DG(10:0/i-18:0/0:0) => Coenzyme A + TG(10:0/i-18:0/i-24:0); catalyst: Diacylglycerol O-acyltransferase (Dgat1)

## Linked pathways
Glycolysis via Dihydroxyacetone phosphate

## Proteins
Glycerol-3-phosphate dehydrogenase [NAD(+)] (Gpd1l, D3ZAP9); Glycerol-3-phosphate acyltransferase 2, mitochondrial (Gpat2, D3ZI76); 1-acylglycerol-3-phosphate O-acyltransferase 1; Lipin 2; Diacylglycerol O-acyltransferase 1 (Dgat1, Q9ERM3)

## Metabolites
Coenzyme A; DG(10:0/i-18:0/0:0); Decanoyl-CoA; Dihydroxyacetone phosphate; Glycerol 3-phosphate; Hydrogen Ion; Isooctadecanoyl-CoA; Isotetracosanoyl-CoA; LPA(10:0/0:0); NAD; NADH; PA(10:0/i-18:0); Phosphate; TG(10:0/i-18:0/i-24:0); Water

## Summary
A triglyceride (TG, triacylglycerol, TAG, or triacylglyceride) is an ester derived from glycerol and three fatty acids. Triglycerides are the main constituents of body fat in humans and other animals, as well as vegetable fat. They are also present in the blood to enable the bidirectional transference of adipose fat and blood glucose from the liver, and are a major component of human skin oils (Wikipedia). De novo biosynthesis of triglycerides is also known as the phosphatidic acid pathway, and it is mainly associated with the liver and adipose tissue. All membrane-localized enzymes are coloured dark green in the image. First, dihydroxyacetone phosphate (or glycerone phosphate) from glycolysis is used by the cytosolic enzyme glycerol-3-phosphate dehydrogenase [NAD(+)] to synthesize sn-glycerol 3-phosphate. Second, the mitochondrial outer membrane enzyme glycerol-3-phosphate acyltransferase esterifies an acyl-group to the sn-1 position of sn-glycerol 3-phosphate to form 1-acyl-sn-glycerol 3-phosphate (lysophosphatidic acid or LPA). The next three steps are localized to the endoplasmic reticulum membrane. The enzyme 1-acyl-sn-glycerol-3-phosphate acyltransferase converts LPA into phosphatidic acid (1,2-diacyl-sn-glycerol 3-phosphate) by esterifying an acyl-group to the sn-2 position of the glycerol backbone. Next, magnesium-dependent phosphatidate phosphatase catalyzes the conversion of phosphatidic acid into diacylglycerol. Last, the enzyme diacylglycerol O-acyltransferase synthesizes triacylglycerol from diacylglycerol and a fatty acyl-CoA.